A KEGG organism pathway
Organism: Bartonella sp. JB15 (Prokaryotes > Bacteria > Alphaproteobacteria > Bartonella)
Derived from the reference map by orthology, which does not show that the pathway is active here.

Reactions:
* L-Glutamate => L-Glutamyl 5-phosphate. ATP + L-Glutamate <=> ADP + L-Glutamyl 5-phosphate (R00239, EC 2.7.2.11). Catalysed by glutamate 5-kinase: BJB15x_009740.
* L-Glutamyl 5-phosphate => L-Glutamate 5-semialdehyde. L-Glutamate 5-semialdehyde + Orthophosphate + NADP+ <=> L-Glutamyl 5-phosphate + NADPH + H+ (R03313, EC 1.2.1.41). Catalysed by glutamate-5-semialdehyde dehydrogenase: BJB15x_009730.

Name of this pathway: Carbapenem biosynthesis - Bartonella sp. JB15
KEGG pathway bart00332
Class: Metabolism > Biosynthesis of other secondary metabolites

Carbapenems are broad-spectrum beta-lactam antibiotics, which are often considered as the antibiotics of last resort. A naturally occurring carbapenem, thienamycin, was first discovered in Streptomyces cattleya. This diagram shows how a simple carbapenem, carbapenem-3-carboxylate, is synthesized from malonyl-CoA and pyrroline-5-carboxylate. For structurally complex carbapenems, such as thienamycin, olivanic acid, epi-thienamycin and carbapenems of the OA-6129 group, uncertainty remains about the mechanism and timing for the inversion of the C-5 carbapenam bridgehead, the desaturation of the C-2/C-3 bond and the attachment of the C-2 and C-6 side chains.
